AGORA2 Escherichia coli O103H25 str NIPH 11060424: Vitamin B12 metabolism
Organism: Escherichia coli O103H25 str NIPH 11060424
21 reactions and 14 genes.

- adenosyl-cobyric acid + 1-Aminopropan-2-ol ⇌ Adenosyl cobinamide + H2O in the cytosol. adenosylcobinamide amidohydrolase (EC 3.5.1.90), encoded by WP_001307158.1.
- Adenosyl cobinamide + ATP → Adenosyl cobinamide phosphate + ADP + H+ in the cytosol. Adenosyl cobinamide kinase (EC 2.7.1.156), encoded by M3E_RS0110620 or (M3E_RS0100280 or WP_000951795.1).
- Adenosyl cobinamide phosphate + GTP + H+ → Adenosine-GDP-cobinamide + Diphosphate in the cytosol. Adenosyl cobinamide phosphate guanyltransferase (EC 2.7.1.156), encoded by 1101440.4.2081_35.peg.
- Adenosine-GDP-cobinamide + N1-(alpha-D-ribosyl)-5,6-dimethylbenzimidazole → Adenosylcobalamin + GMP + H+ in the cytosol. Adenosylcobalamin 5-phosphate synthase (EC 3.1.3.73), encoded by 1101440.4.2080_37.peg.
- ATP + Cob(I)alamin + H+ ⇌ Adenosylcobalamin + triphosphate(5-) in the cytosol. cob(I)alamin adenosyltransferase (EC 2.5.1.17), no gene assigned.
- ATP + Cobinamide + H+ ⇌ Adenosyl cobinamide + triphosphate(5-) in the cytosol. Cobinamide adenyltransferase (EC 2.5.1.17), encoded by M3E_RS0106775.
- Adenosyl cobinamide + GTP → Adenosyl cobinamide phosphate + GDP + H+ in the cytosol. Adenosyl cobinamide kinase (GTP) (EC 2.7.1.156), encoded by M3E_RS0110620 or (WP_000951795.1 or M3E_RS0100280).
- adenosyl-cobyric acid + 1-Aminopropan-2-ol + ATP → Adenosyl cobinamide + ADP + H+ + phosphate in the cytosol. adenosylcobinamide-phosphate synthase (EC 6.3.1.10), encoded by 1101440.4.1142.peg.
- adenosyl-cobyric acid + D-1-Aminopropan-2-ol O-phosphate + ATP → Adenosyl cobinamide phosphate + ADP + H+ + phosphate in the cytosol. adenosylcobinamide-phosphate synthase (EC 6.3.1.10), encoded by 1101440.4.1142.peg.
- S-Adenosyl-L-methionine + cobalt-precorrin 4 → S-Adenosyl-L-homocysteine + cobalt-precorrin 5 + H+ in the cytosol. precorrin-4 C11-methyltransferase (EC 2.1.1.133), no gene assigned.
- S-Adenosyl-L-methionine + Precorrin 1 ⇌ S-Adenosyl-L-homocysteine + dihydrosirohydrochlorin in the cytosol. S adenosyl L methionine precorrin 1 C methyltransferase, encoded by M3E_RS0119095.
- S-Adenosyl-L-methionine + Uroporphyrinogen III ⇌ S-Adenosyl-L-homocysteine + H+ + Precorrin 1 in the cytosol. S adenosyl L methionine uroporphyrinogen III C methyltransferase, encoded by M3E_RS0119095.
- dihydrosirohydrochlorin + NAD+ → H+ + NADH + sirohydrochlorin in the cytosol. sirohydrochlorin dehydrogenase (NAD) (EC 1.3.1.76, 2.1.1.107), encoded by 1101440.4.3734_1_2.peg or 1101440.4.3734_1_2.peg.
- Fe2+ + sirohydrochlorin → 3 H+ + Siroheme in the cytosol. sirohydrochlorin ferrochelatase (EC 2.1.1.107, 1.3.1.76, 4.99.1.4), encoded by M3E_RS0119095.
- S-Adenosyl-L-methionine + cobalt-precorrin 5 + H2O → Acetaldehyde + S-Adenosyl-L-homocysteine + cobalt-precorrin 6 + H+ in the cytosol. precorrin-5 C1-methyltransferase (EC 2.1.1.-), no gene assigned.
- 2 S-Adenosyl-L-methionine + Coproporphyrinogen III → 2 CO2 + 2 5-Deoxyadenosine + 2 L-methionine + Protoporphyrinogen IX in the cytosol. Oxygen Independent coproporphyrinogen-III oxidase (EC 1.3.99.22), encoded by M3E_RS0120110.
- 3 Fumarate + Protoporphyrinogen IX → Protoporphyrin + 3 Succinate in the cytosol. protoporphyrinogen oxidase (anaerobic) (EC 1.3.3.4), encoded by M3E_RS0120170.
- 2 Cob(II)yrinate a,c diamide + NADH → 2 Cob(I)yrinate a,c diamide + H+ + NAD+ in the cytosol. cob(II)yrinic acid a,c-diamide reductase (EC 1.16.8.1), no gene assigned.
- ATP + Cob(I)yrinate a,c diamide + H+ → Adenosyl cobyrinate diamide + triphosphate(5-) in the cytosol. cob(I)yrinic acid a,c-diamide adenosyltransferase (EC 2.5.1.17), encoded by 1101440.4.1338_29.peg.
- ATP + L-threonine → ADP + H+ + L-Threonine O-3-phosphate in the cytosol. L threonine kinase (EC 2.7.1.177), no gene assigned.
- N1-(5-Phospho-alpha-D-ribosyl)-5,6-dimethylbenzimidazole + H2O → phosphate + N1-(alpha-D-ribosyl)-5,6-dimethylbenzimidazole in the cytosol. alpha-ribazole 5-phosphate phosphatase (EC 3.1.3.-), encoded by M3E_RS0103275.

Genes: 1101440.4.2081_35.peg, WP_001307158.1, 1101440.4.1142.peg, M3E_RS0110620, M3E_RS0100280, WP_000951795.1, 1101440.4.2080_37.peg, M3E_RS0106775, M3E_RS0120110, 1101440.4.1338_29.peg, M3E_RS0119095, M3E_RS0120170, M3E_RS0103275, 1101440.4.3734_1_2.peg